Glyoxylate and dicarboxylate metabolism in Desulforudis audaxviator (strain MP104C)
Subsystem of Path2Models BMID000000141655, a genome-scale metabolic model of Desulforudis audaxviator (strain MP104C). It holds 5 reactions and 9 genes.
The model assigns no subsystems; reactions are grouped by the KEGG pathway of their KEGG reaction, so a group may be only a fragment of its pathway. Arrows are two-way because the pipeline did not curate directions.

reaction | equation | compartment | EC | gene rule | PMID
L-Glutamate:ammonia ligase (ADP-forming) | H(+) + L-glutamine zwitterion + ADP + phosphate <-> NH4(+) + ATP + L-glutamate | intracellular | 6.3.1.2 | Daud_2023 or Daud_2027 or Daud_2030 | -
(S)-malate:NAD+ oxidoreductase | H(+) + NADH(2-) + oxaloacetate <-> NAD(+) + (S)-malate | intracellular | 1.1.1.299, 1.1.1.37, 1.1.1.38 | Daud_1121 | -
Formate:NAD+ oxidoreductase | formate + NAD(+) <-> NADH(2-) + CO(2) | intracellular | 1.2.1.2 | Daud_1579 or Daud_1580 or Daud_1581 or Daud_0104 | -
5,10-Methylenetetrahydrofolate:glycine hydroxymethyltransferase | (6R)-5,10-methylenetetrahydrofolate + H2O + glycine <-> L-serine + (6S)-5,6,7,8-tetrahydrofolate | intracellular | 2.1.2.1 | Daud_2147 | -
L-Serine:glyoxylate aminotransferase | L-serine + glyoxylate <-> glycine + 3-hydroxypyruvate | intracellular | 2.6.1.45 | Daud_2147 | -